Leptolyngbya_sp.O-77 (paromita98/RECONSTRUCTION-OF-GENOME-SCALE-METABOLIC-MODEL): nicotine degradation IV
Organism: an organism or community that the file does not name
3 reactions and 1 gene.

reaction | equation | compartment | EC | gene rule | PMID
rxn02398_c0: N,N-dimethylaniline,NADPH:oxygen oxidoreductase(N-oxide-forming) | H+ + O2 + NADPH + N,N-Dimethylaniline <-> H2O + NADP + N,N-Dimethylaniline N-oxide | cytosol | 1.14.13.8, 1.13.12.11 | NZ_AP017367_1_3408212_3409462 | -
rxn03899_c0: N,N,N-trimethylamine,NADPH:oxygen oxidoreductase (N-oxide-forming) | O2 + NADH + (CH3)3N -> H2O + NAD + (CH3)3NO | cytosol | 1.14.13.8, 1.13.12.11 | NZ_AP017367_1_3408212_3409462 | -
rxn11794_c0: tamoxifen,NADPH:oxygen oxidoreductase (N-oxide-forming) | O2 + NADPH + Tamoxifen <-> H2O + NADP + Tamoxifen N-oxide | cytosol | 1.14.13.8, 1.13.12.11 | NZ_AP017367_1_3408212_3409462 | -